Transport [m, mm] in Saccharomyces cerevisiae S288C
Subsystem of The Consensus Genome-Scale Metabolic Model of Yeast (hongzhonglu/digital_cell_course), a genome-scale metabolic model of Saccharomyces cerevisiae S288C. It holds 6 reactions and 3 genes.

- H+ [mitochondrion] <-> H+ [mitochondrial membrane]. H+ transport, mitochondrion-mitochondrial membrane, no gene assigned.
- glycerol 3-phosphate [mitochondrion] <-> glycerol 3-phosphate [mitochondrial membrane]. glycerol 3-phosphate transport, mitochondrion-mitochondrial membrane, no gene assigned.
- CMP [mitochondrion] <-> CMP [mitochondrial membrane]. CMP transport, mitochondrion-mitochondrial membrane, encoded by RIM2 [YBR192W].
- CTP [mitochondrion] <-> CTP [mitochondrial membrane]. CTP transport, mitochondrion-mitochondrial membrane, encoded by RIM2 [YBR192W].
- phosphate [mitochondrion] <-> phosphate [mitochondrial membrane]. phosphate transport, mitochondrion-mitochondrial membrane, encoded by PIC2 [YER053C] or MIR1 [YJR077C].
- diphosphate [mitochondrion] <-> diphosphate [mitochondrial membrane]. diphosphate transport, mitochondrion-mitochondrial membrane, no gene assigned.

Genes: RIM2, PIC2, MIR1